Cardiolipin Biosynthesis CL(13:0/13:0/18:0/a-25:0) (PW308807)

Organism: Mus musculus
Category: Metabolic
Propagated by homology from PW226853

Summary:
Cardiolipin (CL) is an important component of the inner mitochondrial membrane where it constitutes about 20% of the total lipid composition. It is essential for the optimal function of numerous enzymes that are involved in mitochondrial energy metabolism (Wikipedia). Cardiolipin biosynthesis occurs mainly in the mitochondria, but there also exists an alternative synthesis route for CDP-diacylglycerol that takes place in the endoplasmic reticulum. This second route may supplement this pathway. All membrane-localized enzymes are coloured dark green in the image. First, dihydroxyacetone phosphate (or glycerone phosphate) from glycolysis is used by the cytosolic enzyme glycerol-3-phosphate dehydrogenase [NAD(+)] to synthesize sn-glycerol 3-phosphate. Second, the mitochondrial outer membrane enzyme glycerol-3-phosphate acyltransferase esterifies an acyl-group to the sn-1 position of sn-glycerol 3-phosphate to form 1-acyl-sn-glycerol 3-phosphate (lysophosphatidic acid or LPA). Third, the enzyme 1-acyl-sn-glycerol-3-phosphate acyltransferase converts LPA into phosphatidic acid (PA or 1,2-diacyl-sn-glycerol 3-phosphate) by esterifying an acyl-group to the sn-2 position of the glycerol backbone. PA is then transferred to the inner mitochondrial membrane to continue cardiolipin synthesis. Fourth, magnesium-dependent phosphatidate cytidylyltransferase catalyzes the conversion of PA into CDP-diacylglycerol. Fifth, CDP-diacylglycerol--glycerol-3-phosphate 3-phosphatidyltransferase synthesizes phosphatidylglycerophosphate (PGP). Sixth, phosphatidylglycerophosphatase and protein-tyrosine phosphatase dephosphorylates PGP to form phosphatidylglycerol (PG). Last, cardiolipin synthase catalyzes the synthesis of cardiolipin by transferring a phosphatidyl group from a second CDP-diacylglycerol to PG. It requires a divalent metal cation cofactor.